Carbohydrates and related molecules in an organism or community that the file does not name
Subsystem of SRR9222460.asm1 (Gibbons-Lab/2021_microbiome_course_data), a genome-scale metabolic model of an organism or community that the file does not name. It holds 12 reactions and 8 genes.
The model file names no subsystems; reactions are grouped by the subsystem or pathway that their identifiers have in BiGG, VMH, KEGG or MetaCyc, so a group may be only a fragment of its pathway.

1. Aldehyde dehydrogenase  aminoacetaldehyde  NAD (ALDD31_1)
   Aminoacetaldehyde C2H5NO + H2O + NAD+ => Glycine + 2 H+ + NADH  (cytosol)

2. Arabinose reductase (ARABRr), EC 1.1.1.2, 1.1.1.21
   L-Arabinose + H+ + NADPH <=> L Arabinitol + NADP+  (cytosol)
   Genes: k141_122_15

3. Beta glucosidase  cellobiose (BG_CELLB), EC 3.2.1.21, 3.2.1.74
   Cellobiose + H2O => 2 D-Glucose  (extracellular space)
   Genes: k141_109_40 or k141_28_30

4. Beta glucosidase  methyl alpha D glucoside (BG_MADG), EC 3.2.1.21
   H2O + Alpha Methyl D glucoside => D-Glucose + Methanol  (extracellular space)
   Genes: k141_109_40

5. Beta glucosidase (BG_MBDG), EC 3.2.1.21
   H2O + Beta Methylglucoside => D-Glucose + Methanol  (extracellular space)
   Genes: k141_109_40

6. FORAMD, EC 3.5.1.49
   Formamide + H2O => Formate + Ammonium  (cytosol)

7. Galactarate dehydratase (GALCTD_1), EC 4.2.1.42
   D Galactarate => 5 Dehydro 4 deoxy D glucarate + H2O  (cytosol)
   Genes: k141_162_6

8. 5 dehydro 4 deoxyglucarate dehydratase (D4DGCD)
   5 Dehydro 4 deoxy D glucarate + H+ => 2 5 Dioxopentanoate + CO2 + H2O  (cytosol)

9. Gluconokinase (GNKr), EC 2.7.1.12
   ATP + D Gluconate <=> 6-Phospho-D-gluconate + ADP + H+  (cytosol)

10. Inositol catabolic reactions  lumped (INSCR)
   2-Inosose + ATP => ADP + Dihydroxyacetone phosphate + 2 H+ + Malonate semialdehyde  (cytosol)
   Genes: k141_65_2

11. Salicin 6 phosphate glucohydrolase (S6PG), EC 3.2.1.86
   H2O + Salicin 6-phosphate => 2 Hydroxymethyl phenol + D-Glucose 6-phosphate  (cytosol)
   Genes: k141_10_34 or k141_152_3 or (k141_10_34 and k141_152_3)

12. Tartrate decarboxylase (TARTDC), EC 4.1.1.73
   H+ + L-tartrate => CO2 + (R)-Glycerate  (cytosol)
   Genes: k141_65_49

Genes: k141_122_15, k141_109_40, k141_28_30, k141_162_6, k141_65_2, k141_10_34, k141_152_3, k141_65_49